Arginine and proline metabolism in Corynebacterium glutamicum ATCC 13032
Subsystem of Corynebacterium glutamicum ATCC 13032 (ModelSEED/ProjectNotebooks), a genome-scale metabolic model of Corynebacterium glutamicum ATCC 13032. It holds 18 reactions and 13 genes.
The model file names no subsystems; reactions are grouped by the subsystem or pathway that their identifiers have in BiGG, VMH, KEGG or MetaCyc, so a group may be only a fragment of its pathway.

reaction | equation | compartment | EC | gene rule | PMID
N2-Acetyl-L-ornithine:2-oxoglutarate aminotransferase | 2-Oxoglutarate + N-Acetylornithine <-> L-Glutamate + 2-Acetamido-5-oxopentanoate | cytosol | 2.6.1.11 | peg_1587 | -
N2-Acetyl-L-ornithine:L-glutamate N-acetyltransferase | L-Glutamate + N-Acetylornithine <-> Ornithine + N-Acetyl-L-glutamate | cytosol | 2.3.1.35 | peg_1585 | -
Carbamoyl-phosphate:L-ornithine carbamoyltransferase | Ornithine + Carbamoylphosphate -> Citrulline + Phosphate + 2 H+ | cytosol | 2.1.3.3 | peg_1588 | -
L-Ornithine ammonia-lyase(cyclizing) | Ornithine -> NH3 + L-Proline + H+ | cytosol | 4.3.1.12 | peg_2018 | -
L-Proline:NADP+ 5-oxidoreductase | NADP + L-Proline <-> NADPH + 1-Pyrroline-5-carboxylate + H+ | cytosol | 1.5.1.2 | peg_446 | -
L-Proline:NAD+ 5-oxidoreductase | NAD + L-Proline <-> NADH + 1-Pyrroline-5-carboxylate + H+ | cytosol | 1.5.1.2 | peg_446 | -
Proline dehydrogenase | L-Proline + FAD <-> 1-Pyrroline-5-carboxylate + FADH2 | cytosol | 1.5.99.8 | peg_136 | -
ATP:N-acetyl-L-glutamate 5-phosphotransferase | N-Acetyl-L-glutamate + ATP + H+ <-> n-acetylglutamyl-phosphate + ADP | cytosol | 2.7.2.8 | peg_1586 | -
N-Acetyl-L-glutamate-5-semialdehyde:NADP+ 5-oxidoreductase | NADPH + n-acetylglutamyl-phosphate -> NADP + 2-Acetamido-5-oxopentanoate + Phosphate | cytosol | 1.2.1.38 | peg_1584 | -
ATP:L-glutamate 5-phosphotransferase | L-Glutamate + ATP + H+ <-> L-Glutamyl 5-phosphate + ADP | cytosol | 2.7.2.11 | peg_2335 | -
L-Glutamate-5-semialdehyde:NADP+ 5-oxidoreductase (phosphorylationg) | NADPH + L-Glutamyl 5-phosphate -> NADP + L-Glutamate5-semialdehyde + Phosphate | cytosol | 1.2.1.41 | peg_2333 | -
L-glutamate 5-semialdehyde dehydratase (spontaneous) | L-Glutamate5-semialdehyde -> 1-Pyrroline-5-carboxylate + H+ + H2O | cytosol | - | none (spontaneous) | -
L-Glutamate 5-semialdehyde:NAD+ oxidoreductase | NAD + L-Glutamate5-semialdehyde + H2O <-> NADH + L-Glutamate + 2 H+ | cytosol | 1.2.1.88, 1.5.1.12 | peg_136 | -
Acetyl-CoA:L-glutamate N-acetyltransferase | L-Glutamate + Acetyl-CoA -> N-Acetyl-L-glutamate + H+ + CoA | cytosol | 2.3.1.1 | peg_1585 | -
4-aminobutanal:NAD+ 1-oxidoreductase | NAD + 4-Aminobutanal + H2O <-> NADH + GABA + 2 H+ | cytosol | 1.2.1.-, 1.2.1.19, 1.2.1.3 | peg_1879 | -
4-Aminobutyraldehyde:NAD+ oxidoreductase | NADP + 4-Aminobutanal + H2O <-> NADPH + GABA + 2 H+ | cytosol | 1.2.1.3 | peg_1879 | -
trans-4-Hydroxy-L-proline:NAD+ oxidoreductase | FAD + trans-4-Hydroxy-L-proline <-> 3-Hydroxy-L-1-pyrroline-5-carboxylate + FADH2 | cytosol | 1.5.-.- | peg_136 | -
Urea-1-carboxylate amidohydrolase | Allophanate + 3 H+ + H2O -> 2 NH3 + 2 CO2 | cytosol | 3.5.1.54 | peg_961 and peg_962 | -

Genes: peg_446, peg_1585, peg_1587, peg_1879, peg_2335, peg_136, peg_1588, peg_2333, peg_1586, peg_1584, peg_2018, peg_961, peg_962